Pinene, camphor and geraniol degradation - Polaribacter sp. MED152
KEGG pathway pom00907
Organism: Polaribacter sp. MED152 (Prokaryotes > Bacteria > Bacteroidota > Polaribacter)
Derived from the reference map by orthology, which does not show that the pathway is active here.
Class: Metabolism > Metabolism of terpenoids and polyketides

## Reactions
- 3-Hydroxy-3-(4-methylpent-3-en-1-yl)glutaryl-CoA => 7-Methyl-3-oxo-6-octenoyl-CoA. 3-Hydroxy-3-(4-methylpent-3-en-1-yl)glutaryl-CoA <=> 7-Methyl-3-oxo-6-octenoyl-CoA + Acetate (R08090, EC 4.1.3.4). Catalysed by hydroxymethylglutaryl-CoA lyase: MED152_01655.
- 7-Methyl-3-oxo-6-octenoyl-CoA => 5-Methylhex-4-enoyl-CoA. 7-Methyl-3-oxo-6-octenoyl-CoA + CoA <=> 5-Methylhex-4-enoyl-CoA + Acetyl-CoA (R08091, EC 2.3.1.16). Catalysed by acetyl-CoA acyltransferase: MED152_05290.
- 5-Methyl-3-oxo-4-hexenoyl-CoA => 3-Methylcrotonyl-CoA. 5-Methyl-3-oxo-4-hexenoyl-CoA + CoA <=> 3-Methylcrotonyl-CoA + Acetyl-CoA (R08095, EC 2.3.1.16). Catalysed by acetyl-CoA acyltransferase: MED152_05290.
